Exchange and demand reactions in Escherichia coli (genome 562.13557)
Subsystem of BiGGr 562_13557, a genome-scale metabolic model of Escherichia coli (genome 562.13557). It holds 337 reactions.

Boundary reactions, extracellular space, both ways: hydrogenphosphate; carbon dioxide; iron(3+); hydron; manganese(2+); iron(2+); D-glucopyranose; zinc(2+); magnesium(2+); cob(I)alamin(1-); calcium(2+); nickel(2+); copper(2+); selenate; cobalt(2+); water; molybdate; sulfate; ammonium; potassium(1+); sodium(1+); chloride; dioxygen; tungstate; selenite(2-).
Boundary reactions, extracellular space, leaves the system: L-methionine; L-methionine (S)-S-oxide; N-acetyl-D-glucosamine; cellobiose; (R)-carnitine; hypoxanthine; L-isoleucine zwitterion; choline; (S)-lactate; L-leucine zwitterion; D-gluconate; nitrate; L-ornithinium(1+); L-glutamine; L-proline; glycerol; D-mannopyranose; adenine; gamma-aminobutyric acid; acetate; 2-oxoglutarate(2-); L-alanine; L-argininium(1+); L-aspartate(1-); pyruvate; succinate(2-); thymidine; D-ribofuranose; L-tyrosine; cytidine; 2'-deoxycytidine; fumarate(2-); D-glucitol; L-glutamate(1-); guanine; biotinate; 1,4-butanediammonium; spermidine(3+); thymine; xanthosine; 1-(5-hydroxy-2-oxo-2,3-dihydroimidazol-4-yl)urea; uracil; L-valine zwitterion; 7H-xanthine; 2'-deoxyguanosine; aldehydo-L-arabinose; beta-D-fructofuranose; alpha-D-galactose; D-xylopyranose; 2'-deoxyuridine; formate; glycine; dihydrogen; L-lysinium(1+); L-serine; thiamine(1+); L-tryptophan zwitterion; 2'-deoxyinosine; FMN; glutathione disulfide(2-); trimethylamine N-oxide; acetaldehyde; melibiose; sucrose; alpha,alpha-trehalose; palmitoleate; (R)-lactate; myristoleate; hydrogen sulfide; glutathionate(1-); meso-2,6-diaminopimelic acid dizwitterion; N-acetyl-beta-neuraminate; adenosine 5'-monophosphate(2-); dihydroxyacetone; alpha-L-fucose; D-Methionine; L-tartrate(2-); taurine; Maltopentaose; D-glyceraldehyde; D-glucopyranuronate; NMN(-); carbamimidic acid; beta-D-fructofuranose 6-phosphate(2-); L-rhamnopyranose; tetradecanoate; glycolate; D-glucopyranose 6-phosphate(2-); 2-dehydro-3-deoxy-D-gluconate; S-methyl-L-methionine; galactarate(2-); L-idonate; 3H-indole; trans-3-coumarate; acetoacetate; N-acetyl-D-mannosamine; aldehydo-D-galacturonate; adenosine; inosine; sn-glycerol 3-phosphate(2-); butyrate; lactose; octadecanoate; nicotinate; 2'-deoxyadenosine; D-serine; alpha-D-glucosamine 6-phosphate(1-); cadaverine(2+); oleate; cyanate; D-galactonate; glycine betaine; sulfite; L-ascorbic acid; beta-alanine; agmatinium(2+); myo-inositol hexakisphosphate(12-); hydrogenphosphite; hexanoate; L-lyxopyranose; N-Acetylmuramate; decanoate; aldehydo-D-allose; octanoate; 4-(trimethylammonio)butanoate; L-xylulose; GDP(3-); GTP(4-); trimethylammonium; D-fructofuranuronate; Maltotriose; cobinamide; Aerobactin; Coprogen; methane; cobamamide; propionate; nitric oxide; Flavin adenine dinucleotide oxidized; methanol; Fe(III)dicitrate; Fe(III)hydroxamate; Ferrichrome; Fe-enterobactin; Generic ferrioxamine-Fe-III; 3'-AMP(2-); guanosine 3'-monophosphate(2-); 3'-UMP(2-); D-glycerate; (enterobacterial common antigen)x4 core oligosaccharide lipid A.
Boundary reactions, extracellular space, leaves the system: (R)-malate(2-); mercury(2+); ferroheme b(2-); methanesulfonate; 2',3'-cyclic AMP(1-); 2',3'-cyclic GMP(1-); 2',3'-cyclic UMP(1-); sulfonatoacetate; butane-1-sulfonate; ethanesulfonate; tyraminium; IMP(2-); Fe(III)hydoxamate, unloaded; 2,3-diaminopropionate; cadmium(2+); enterobactin; Ferrichrome minus Fe(III); L-cysteinylglycine zwitterion; N,N'-diacetylchitobiose; guanosine 5'-monophosphate(2-); hydrogen peroxide; uridine 5'-monophosphate(2-); pyridoxaminium(1+); fructosyllysine(1+); Phosphoethanolamine KDO(2)-lipid (A); Hepta-acylated core oligosaccharide lipid A (E. coli); ethanolaminium(1+); hexadecanoate; D-glucarate(2-); D-alanine; D-mannitol; maltose; (R)-pantothenate; L-asparagine; citrate(3-); (S)-malate(2-); nitrite; 2-ammonio-2-deoxy-D-glucopyranose; myo-inositol; L-phenylalanine zwitterion; L-threonine zwitterion; uridine; dodecanoate; D-ribofuranose 5-phosphate(2-); glycerol 2-phosphate(2-); Hepta-acylated KDO(2)-lipid (A); cytidine 5'-monophosphate(2-); Maltohexaose; cytosine; ethanol; glycerophosphatidylethanolamine; phenylacetaldehyde; L-histidine zwitterion; dimethyl sulfoxide; (S)-propane-1,2-diol; 3-phenylpropionate; N-acetyl-alpha-D-glucosamine 1-phosphate(2-); galactitol; 1-phosphonato-alpha-D-glucuronate(3-); O-phosphonato-L-threonine(2-); formaldehyde; pyridoxine; N-acetyl-alpha-D-galactosamine; sulfur dioxide; dimethyl sulfide; N-acetyl-alpha-D-galactosamine 1-phosphate(2-); hydrogen cyanide; O(4)-phosphonatotyrosine(2-); UDP-N-acetyl-alpha-D-glucosamine(2-); UDP-N-acetyl-alpha-D-galactosamine(2-); UDP-alpha-D-glucose(2-); UDP-alpha-D-galactose(2-); UDP-alpha-D-glucuronate(3-); 1,4-alpha-D-glucan; O-phosphonato-L-serine(2-); 5'-xanthylate(2-); 2'-deoxyadenosine 5'-monophosphate(2-); 2'-deoxyinosine 5'-phosphate(2-); isethionate; arsenite(3-); thiocyanate; Ferric 2,3-dihydroxybenzoylserine; Ferroxamine minus Fe(3); choline alfoscerate; sn-glycero-3-phosphoglycerol(1-); 1-(sn-glycero-3-O-phosphonato)-1D-myo-inositol; sn-glycero-3-phosphoserine(1-); 2-phenylethanaminium; 3,4-dihydroxyphenylacetaldehyde; L-cysteine zwitterion; guanosine; orotate; 2-(alpha-D-mannosyl)-D-glycerate; L-methionine (R)-S-oxide; 2'-deoxyguanosine 5'-monophosphate(2-); (4-hydroxyphenyl)acetaldehyde; 3-(3-hydroxyphenyl)propanoate; alpha-D-mannose 6-phosphate(2-); Thiosulfate; dinitrogen oxide; Maltotetraose; D-alanyl-D-alanine zwitterion; dTMP(2-); (R)-lipoic acid; pyridoxal; D-glucopyranose 1-phosphate(2-); L-prolinylglycine zwitterion; beta-D-galactose; dUMP(2-); (R)-propane-1,2-diol; superoxide; alpha-D-galactose 1-phosphate(2-); 2'-deoxycytosine 5'-monophosphate(2-); 2',3'-cyclic CMP(1-); 3'-CMP(2-); 7H-purine-2,6,8-triol; shikimate; Coprogen unloaded (no Fe(III)); silver(1+); D-cysteine zwitterion; O-acetyl-L-serine; copper(1+); aerobactinate(3-); dopaminium(1+); D-tartrate(2-); L-galactonate; L-homoserine; (S)-carnitine; L-alanine-D-glutamate-meso-2,6-diaminoheptanedioate-D-alanine; 5-dehydro-D-gluconate; L-alanine-D-glutamate-meso-2,6-diaminoheptanedioate; psicosyllysine(1+); N-Acetyl-D-glucosamine(anhydrous)N-Acetylmuramic acid; propanal; L-alanyl-D-glutamate(1-); S-methyl-5-thio-D-ribofuranose; L-alanyl-L-glutamate(1-); tetracycline zwitterion; minocycline zwitterion; hydroquinone O-beta-D-glucopyranoside; D-xylonate; (2R,4S)-2-methyltetrahydrofuran-2,3,3,4-tetrol; doxorubicin; 3-sulfopropanediol(1-); caesium(1+); Fusidic acid; methylphosphonate(1-); chloramphenicol; novobiocin; 2-deoxy-D-glucopyranose.
Boundary reactions, extracellular space, leaves the system: 6-sulfo-alpha-D-quinovose(1-); N-(4-aminobenzoyl)-L-glutamate; rifampicin; 1-O-methyl-Beta-D-glucuronate; (-)-quinic acid; 3-hydroxypropionate.
Boundary reactions, cytosol, leaves the system: S-adenosyl-4-methylthio-2-oxobutanoate; 5-deoxy-D-ribose; oxamate; ammonioacetaldehyde; p-cresol; (2R,4S)-2-methyltetrahydrofuran-2,3,3,4-tetrol.